Prokaryote_Universal (emmamglass/reconstructor): 3,4,6-trichlorocatechol degradation
Organism: an organism or community that the file does not name
5 reactions.
The model file names no subsystems; reactions are grouped by the subsystem or pathway that their identifiers have in BiGG, VMH, KEGG or MetaCyc, so a group may be only a fragment of its pathway.

1. rxn42359_c, EC 1.3.1.32
   NAD(P)+ + 2,5-dichloro-3-oxoadipate <=> H+ + 2,5-Dichloro-4-oxohex-2-enedioate + NADH-P-OR-NOP  (cytosol)

2. RXN-9891 (rxn25914_c)
   NADH + 2,5-Dichloro-4-oxohex-2-enedioate <=> NAD + Cl- + 5-chloromaleylacetate  (cytosol)

3. rxn42409_c
   2,5-dichloro-3-oxoadipate <=> H+ + Cl- + 5-chloromaleylacetate  (cytosol)

4. rxn46372_c
   2-chloro-2-(2,4-dichloro-5-oxofuran-2-yl)acetate <=> H+ + Cl- + 2,5-Dichloro-carboxymethylenebut-2-en-4-olide  (cytosol)

5. rxn44166_c
   H+ + 2,3,5-Trichloro-cis,cis-muconate <=> 2-chloro-2-(2,4-dichloro-5-oxofuran-2-yl)acetate  (cytosol)